Escherichia_albertii_Metacyc (JunGeng/Microbiota-D3): reactive oxygen species degradation
Organism: Escherichia albertii
3 reactions and 6 genes.

- 2 glutathione + hydrogen peroxide → glutathione disulfide + 2 H2O in the system. glutathione peroxidase (EC 1.11.1.9), encoded by WP_025238929.1.
- 2 hydrogen peroxide → oxygen + 2 H2O in the system. catalase (EC 1.11.1.6, 1.11.1.21), encoded by katG or WP_113623037.1.
- 2 H+ + 2 superoxide → hydrogen peroxide + oxygen in the system. superoxide dismutase (EC 1.15.1.1), encoded by sodB or WP_000649829.1 or WP_113623019.1.